# Metabolic pathways - Mycobacterium noviomagense (part 5 of 8)
KEGG pathway mnv01100
Organism: Mycobacterium noviomagense (Prokaryotes > Bacteria > Actinomycetota > Mycobacterium)
Derived from the reference map by orthology, which does not show that the pathway is active here.
Only part of this genome's gene assignments is listed here.

[Thiamine biosynthesis, prokaryotes, AIR (+ DXP/glycine) => TMP/TPP (module M00895, partly present)]
Step 9: Thiamin monophosphate <=> Thiamin diphosphate. ATP + Thiamin monophosphate <=> ADP + Thiamin diphosphate (R00617, EC 2.7.4.16). Catalysed by thiamine-monophosphate kinase: thiL (MNVI_31530).

[Methylcitrate cycle (module M00982, partly present)]
Step 1: Oxaloacetate + Propanoyl-CoA <=> 2-Methylcitrate. Reaction R00931.
Step 2: 2-Methylcitrate <=> 2-Methyl-trans-aconitate. Reaction R11263.
Step 3: 2-Methyl-trans-aconitate <=> (Z)-But-2-ene-1,2,3-tricarboxylate. Reaction R11264.
Step 4: (Z)-But-2-ene-1,2,3-tricarboxylate <=> (2S,3R)-3-Hydroxybutane-1,2,3-tricarboxylate. (2S,3R)-3-Hydroxybutane-1,2,3-tricarboxylate <=> (Z)-But-2-ene-1,2,3-tricarboxylate + H2O (R04425, EC 4.2.1.99). Catalysed by aconitate hydratase A / 2-methylisocitrate dehydratase: MNVI_37060, acn.
Step 5: (2S,3R)-3-Hydroxybutane-1,2,3-tricarboxylate <=> Succinate. (2S,3R)-3-Hydroxybutane-1,2,3-tricarboxylate <=> Pyruvate + Succinate (R00409, EC 4.1.3.30). Catalysed by isocitrate/methylisocitrate lyase: icl, aceA.
Step 6: Succinate <=> Fumarate. Reaction R02164 (MNVI_20080, sdhA, MNVI_20070, sdhB, MNVI_27380, sdhD), as in step 8 of module M00009.
Step 7: Fumarate <=> (S)-Malate. Reaction R01082 (fumC), as in step 9 of module M00009.
Step 8: (S)-Malate <=> Oxaloacetate. Reaction R00342 (mdh), as in step 10 of module M00009. Alternatively: Reaction R00361 (mqo), as in step 10 of module M00009.

[Tryptophan biosynthesis, chorismate => tryptophan (module M00023, partly present)]
Step 1: Chorismate <=> Anthranilate. Chorismate + Ammonia <=> Anthranilate + Pyruvate + H2O (R00985, EC 4.1.3.27). Catalysed by anthranilate synthase component I: trpE (MNVI_38710). Alternatively: Chorismate + L-Glutamine <=> Anthranilate + Pyruvate + L-Glutamate (R00986, EC 4.1.3.27). Catalysed by anthranilate synthase component I: trpE.
Step 2: Anthranilate <=> N-(5-Phospho-D-ribosyl)anthranilate. Reaction R01073.
Step 3: N-(5-Phospho-D-ribosyl)anthranilate <=> 1-(2-Carboxyphenylamino)-1-deoxy-D-ribulose 5-phosphate (R03509, EC 5.3.1.24). Catalysed by phosphoribosyl isomerase A: priA_2.
Step 4: 1-(2-Carboxyphenylamino)-1-deoxy-D-ribulose 5-phosphate <=> Indoleglycerol phosphate. 1-(2-Carboxyphenylamino)-1-deoxy-D-ribulose 5-phosphate <=> Indoleglycerol phosphate + CO2 + H2O (R03508, EC 4.1.1.48). Catalysed by indole-3-glycerol phosphate synthase: trpC (MNVI_38730).
Step 5: Indoleglycerol phosphate <=> L-Tryptophan. L-Serine + Indoleglycerol phosphate <=> L-Tryptophan + D-Glyceraldehyde 3-phosphate + H2O (R02722, EC 4.2.1.20). Catalysed by tryptophan synthase alpha chain: trpA (MNVI_38750); tryptophan synthase beta chain: trpB (MNVI_38740).

[Trehalose biosynthesis, D-glucose-1P => trehalose (module M00565, partly present)]
Step 1: D-Glucose 1-phosphate <=> ADP-glucose. Reaction R00948 (glgC), as in step 3 of module M00854.
Step 2: ADP-glucose <=> Amylose. Reaction R02421.
Step 3: Amylose <=> Starch. Reaction R02110 (glgB), as in step 5 of module M00854.
Step 4: Starch <=> Maltodextrin. Starch + n H2O <=> (n+1) Maltodextrin (R11261, EC 3.2.1.68). Catalysed by isoamylase: glgX (MNVI_38330).
Step 5: Maltodextrin <=> 1-alpha-D-[(1->4)-alpha-D-Glucosyl](n-1)-alpha-D-glucopyranoside (R01824, EC 5.4.99.15). Catalysed by (1->4)-alpha-D-glucan 1-alpha-D-glucosylmutase: treY (MNVI_38320).
Step 6: 1-alpha-D-[(1->4)-alpha-D-Glucosyl](n-1)-alpha-D-glucopyranoside <=> alpha,alpha-Trehalose. 1-alpha-D-[(1->4)-alpha-D-Glucosyl](n-1)-alpha-D-glucopyranoside + H2O <=> alpha,alpha-Trehalose + Maltodextrin (R11256, EC 3.2.1.141). Catalysed by maltooligosyltrehalose trehalohydrolase: treZ (MNVI_38310).

[Guanine ribonucleotide biosynthesis, IMP => GDP,GTP (module M00050, partly present)]
Step 1: IMP <=> Xanthosine 5'-phosphate. Reaction R01130.
Step 2: Xanthosine 5'-phosphate <=> GMP. ATP + Xanthosine 5'-phosphate + Ammonia <=> AMP + Diphosphate + GMP (R01230, EC 6.3.5.2). Catalysed by GMP synthase (glutamine-hydrolysing): guaA (MNVI_26830). Alternatively: ATP + Xanthosine 5'-phosphate + L-Glutamine + H2O <=> AMP + Diphosphate + GMP + L-Glutamate (R01231, EC 6.3.5.2). Catalysed by GMP synthase (glutamine-hydrolysing): guaA.
Step 3: GMP <=> GDP. ATP + GMP <=> ADP + GDP (R00332, EC 2.7.4.8). Catalysed by guanylate kinase: gmk (MNVI_36940).
Step 4: GDP <=> GTP. ATP + GDP <=> ADP + GTP (R00330, EC 2.7.4.6). Catalysed by nucleoside-diphosphate kinase: ndkA.

[Molybdenum cofactor biosynthesis, GTP => molybdenum cofactor (module M00880, partly present)]
Step 1: GTP <=> (8S)-3',8-Cyclo-7,8-dihydroguanosine 5'-triphosphate. GTP + S-Adenosyl-L-methionine + Reduced acceptor <=> (8S)-3',8-Cyclo-7,8-dihydroguanosine 5'-triphosphate + 5'-Deoxyadenosine + L-Methionine + Acceptor (R09394, EC 4.1.99.22). Catalysed by GTP 3',8-cyclase: moaA2 (MNVI_08790).
Step 2: (8S)-3',8-Cyclo-7,8-dihydroguanosine 5'-triphosphate <=> Precursor Z. (8S)-3',8-Cyclo-7,8-dihydroguanosine 5'-triphosphate + H2O <=> Precursor Z + Diphosphate (R11372, EC 4.6.1.17). Catalysed by cyclic pyranopterin monophosphate synthase: moaC2 (MNVI_08840).
Step 3: Precursor Z <=> Molybdopterin. Precursor Z + 2 Thiocarboxy-[sulfur-carrier protein] <=> Molybdopterin + 2 Sulfur-carrier protein (R09395, EC 2.8.1.12). Catalysed by molybdopterin synthase catalytic subunit: moaE2 (MNVI_08820).
Step 4: Molybdopterin <=> Adenylated molybdopterin. Reaction R09726.
Step 5: Adenylated molybdopterin <=> Molybdoenzyme molybdenum cofactor. Adenylated molybdopterin + Molybdate <=> Molybdoenzyme molybdenum cofactor + AMP + H2O (R09735, EC 2.10.1.1). Catalysed by molybdopterin molybdotransferase: MNVI_07660, moeA2 (MNVI_22340).

[Methionine degradation (module M00035, partly present)]
Step 1: L-Methionine <=> S-Adenosyl-L-methionine. Orthophosphate + Diphosphate + S-Adenosyl-L-methionine <=> ATP + L-Methionine + H2O (R00177, EC 2.5.1.6). Catalysed by S-adenosylmethionine synthetase: metK (MNVI_36970).
Step 2: S-Adenosyl-L-methionine <=> S-Adenosyl-L-homocysteine. Reaction R04858.
Step 3: S-Adenosyl-L-homocysteine <=> L-Homocysteine. S-Adenosyl-L-homocysteine + H2O <=> Adenosine + L-Homocysteine (R00192, EC 3.13.2.1). Catalysed by adenosylhomocysteinase: ahcY (MNVI_28320).
Step 4: L-Serine + L-Homocysteine <=> L-Cystathionine. L-Serine + L-Homocysteine <=> L-Cystathionine + H2O (R01290, EC 4.2.1.22). Catalysed by cystathionine beta-synthase: cbs (MNVI_06440).

[C1-unit interconversion, prokaryotes (module M00140, partly present)]
Step 1: Tetrahydrofolate <=> 5,10-Methylenetetrahydrofolate. 5,10-Methylenetetrahydrofolate + Glycine + H2O <=> Tetrahydrofolate + L-Serine (R00945, EC 2.1.2.1). Catalysed by glycine hydroxymethyltransferase: glyA1 (MNVI_06260), glyA (MNVI_06270).
Step 2: 5,10-Methylenetetrahydrofolate <=> 5,10-Methenyltetrahydrofolate. 5,10-Methylenetetrahydrofolate + NADP+ <=> 5,10-Methenyltetrahydrofolate + NADPH (R01220, EC 1.5.1.5). Catalysed by methylenetetrahydrofolate dehydrogenase (NADP+) / methenyltetrahydrofolate cyclohydrolase: folD (MNVI_27050).
Step 3: 5,10-Methenyltetrahydrofolate <=> 10-Formyltetrahydrofolate. 5,10-Methenyltetrahydrofolate + H2O <=> 10-Formyltetrahydrofolate + H+ (R01655, EC 3.5.4.9). Catalysed by methylenetetrahydrofolate dehydrogenase (NADP+) / methenyltetrahydrofolate cyclohydrolase: folD.
Step 4: 10-Formyltetrahydrofolate <=> Tetrahydrofolate. Reaction R00943.

[Isoleucine biosynthesis, pyruvate => 2-oxobutanoate (module M00535, partly present)]
Step 1: Pyruvate <=> (R)-2-Methylmalate. Reaction R07399.
Step 2: (R)-2-Methylmalate <=> 2-Methylmaleate. (R)-2-Methylmalate <=> 2-Methylmaleate + H2O (R03896, EC 4.2.1.35). Catalysed by 3-isopropylmalate/(R)-2-methylmalate dehydratase large subunit: leuC1, leuC; 3-isopropylmalate/(R)-2-methylmalate dehydratase small subunit: leuD_1, leuD_2.
Step 3: 2-Methylmaleate <=> D-erythro-3-Methylmalate. 2-Methylmaleate + H2O <=> D-erythro-3-Methylmalate (R03898, EC 4.2.1.35). Catalysed by 3-isopropylmalate/(R)-2-methylmalate dehydratase large subunit: leuC1, leuC; 3-isopropylmalate/(R)-2-methylmalate dehydratase small subunit: leuD_1, leuD_2.
Step 4: D-erythro-3-Methylmalate <=> 2-Oxobutanoate. 2-Oxobutanoate + CO2 + NADH + H+ <=> D-erythro-3-Methylmalate + NAD+ (R00994, EC 1.1.1.85). Catalysed by 3-isopropylmalate dehydrogenase: leuB.

[Galactofuranan biosynthesis, decaprenyl phosphate + UDP-GlcNAc (+ dTDP-Rha/UDP-Galf) => GL-5 (module M00888, partly present)]
Step 1: Decaprenol phosphate + UDP-N-acetyl-D-glucosamine <=> GlcNAc-pyrophosphoryldecaprenol. UDP-N-acetyl-D-glucosamine + Decaprenol phosphate <=> UMP + GlcNAc-pyrophosphoryldecaprenol (R12075, EC 2.7.8.35). Catalysed by UDP-GlcNAc:undecaprenyl-phosphate/decaprenyl-phosphate GlcNAc-1-phosphate transferase: wecA (MNVI_03860).
Step 2: GlcNAc-pyrophosphoryldecaprenol + dTDP-L-rhamnose <=> Rhamnosyl-N-acetyl-glucosaminyl-decaprenyl diphosphate. dTDP-L-rhamnose + GlcNAc-pyrophosphoryldecaprenol <=> dTDP + Rhamnosyl-N-acetyl-glucosaminyl-decaprenyl diphosphate (R12077, EC 2.4.1.289). Catalysed by N-acetylglucosaminyl-diphospho-decaprenol L-rhamnosyltransferase: wbbL (MNVI_28140).
Step 3: Rhamnosyl-N-acetyl-glucosaminyl-decaprenyl diphosphate + UDP-alpha-D-galactofuranose <=> Glycolipid 3. Reaction R12078.
Step 4: Glycolipid 3 <=> Glycolipid 4. Reaction R12079.
Step 5: Glycolipid 4 <=> Glycolipid 5. UDP-alpha-D-galactofuranose + Glycolipid 4 <=> UDP + Glycolipid 5 (R12080, EC 2.4.1.288). Catalysed by galactofuranosylgalactofuranosylrhamnosyl-N-acetylglucosaminyl-diphospho-decaprenol beta-1,5/1,6-galactofuranosyltransferase: glfT2 (MNVI_15460).

[GABA biosynthesis, eukaryotes, putrescine => GABA (module M00135, partly present)]
Step 1: Putrescine <=> N-Acetylputrescine. Reaction R01156.
Step 2: N-Acetylputrescine <=> N4-Acetylaminobutanal. N-Acetylputrescine + H2O + Oxygen <=> N4-Acetylaminobutanal + Ammonia + Hydrogen peroxide (R04025, EC 1.4.3.4). Catalysed by monoamine oxidase: aofH (MNVI_29050).
Step 3: N4-Acetylaminobutanal <=> 4-Acetamidobutanoate. N4-Acetylaminobutanal + NAD+ + H2O <=> 4-Acetamidobutanoate + NADH + H+ (R05050, EC 1.2.1.3). Catalysed by aldehyde dehydrogenase (NAD+): MNVI_02420, MNVI_09420, aldA (MNVI_11260), MNVI_17930, MNVI_18500, MNVI_19690, MNVI_29360.
Step 4: 4-Acetamidobutanoate <=> 4-Aminobutanoate. Reaction R01987.

[Glycogen degradation, glycogen => glucose-6P (module M00855, partly present)]
Step 1: Starch <=> D-Glucose 1-phosphate. Starch + Orthophosphate <=> Amylose + D-Glucose 1-phosphate (R02111, EC 2.4.1.1). Catalysed by glycogen phosphorylase: glgP (MNVI_03620); 4-alpha-glucanotransferase: malQ (MNVI_39880).
Step 2: D-Glucose 1-phosphate <=> D-Glucose 6-phosphate (R08639, EC 5.4.2.2). Catalysed by phosphoglucomutase: pgmA.

[Further reactions]
* (25R)-3alpha,7alpha,12alpha-Trihydroxy-5beta-cholestan-26-oyl-CoA <=> (25S)-3alpha,7alpha,12alpha-Trihydroxy-5beta-cholestan-26-oyl-CoA (R08734, EC 5.1.99.4). Catalysed by alpha-methylacyl-CoA racemase: mcr (MNVI_05620), far (MNVI_09000).
* (25R)-3alpha,7alpha-Dihydroxy-5beta-cholestanoyl-CoA <=> (25S)-3alpha,7alpha-Dihydroxy-5beta-cholestanoyl-CoA (R08739, EC 5.1.99.4). Catalysed by alpha-methylacyl-CoA racemase: mcr, far.
* Obtusifoliol <=> 4alpha-Methyl-5alpha-ergosta-8,14,24(28)-trien-3beta-ol. Obtusifoliol + 3 [Reduced NADPH---hemoprotein reductase] + 3 Oxygen <=> 4alpha-Methyl-5alpha-ergosta-8,14,24(28)-trien-3beta-ol + Formate + 3 [Oxidized NADPH---hemoprotein reductase] + 4 H2O (R05731, EC 1.14.14.154). Catalysed by sterol 14alpha-demethylase: cyp51 (MNVI_11300).
* 3-Hydroxypropionyl-CoA <=> Propenoyl-CoA. 3-Hydroxypropionyl-CoA <=> Propenoyl-CoA + H2O (R03045, EC 4.2.1.17). Catalysed by enoyl-CoA hydratase: echA14, echA8, echA17, echA12; 3-hydroxyacyl-CoA dehydrogenase / enoyl-CoA hydratase / 3-hydroxybutyryl-CoA epimerase: fadB.
* Lanosterol <=> 4,4-Dimethyl-5alpha-cholesta-8,14,24-trien-3beta-ol. Lanosterol + 3 [Reduced NADPH---hemoprotein reductase] + 3 Oxygen <=> 4,4-Dimethyl-5alpha-cholesta-8,14,24-trien-3beta-ol + Formate + 3 [Oxidized NADPH---hemoprotein reductase] + 4 H2O (R05640, EC 1.14.14.154). Catalysed by sterol 14alpha-demethylase: cyp51.
* Ultra-long-chain di-unsaturated acyl-[acyl-carrier protein] + Malonyl-[acyl-carrier protein] <=> Ultra-long-chain di-unsaturated 3-oxo-fatty acyl-[acyl-carrier protein]. Ultra-long-chain di-unsaturated acyl-[acyl-carrier protein] + Malonyl-[acyl-carrier protein] <=> Ultra-long-chain di-unsaturated 3-oxo-fatty acyl-[acyl-carrier protein] + CO2 + Acyl-carrier protein (R13270, EC 2.3.1.294). Catalysed by meromycolic acid 3-oxoacyl-[acyl-carrier protein] synthase II: kasB (MNVI_45160).
* Ultra-long-chain di-unsaturated 3-oxo-fatty acyl-[acyl-carrier protein] <=> Ultra-long-chain di-unsaturated (3R)-3-hydroxyacyl-[acyl-carrier protein]. Ultra-long-chain di-unsaturated (3R)-3-hydroxyacyl-[acyl-carrier protein] + NADP+ <=> Ultra-long-chain di-unsaturated 3-oxo-fatty acyl-[acyl-carrier protein] + NADPH + H+ (R13271, EC 1.1.1.-). Catalysed by meromycolic acid 3-oxoacyl-[acyl-carrier protein] reductase: fabG1.
* Ultra-long-chain di-unsaturated (3R)-3-hydroxyacyl-[acyl-carrier protein] <=> Ultra-long-chain di-unsaturated trans-2-enoyl-[acyl-carrier protein]. Ultra-long-chain di-unsaturated (3R)-3-hydroxyacyl-[acyl-carrier protein] <=> Ultra-long-chain di-unsaturated trans-2-enoyl-[acyl-carrier protein] + H2O (R13272, EC 4.2.1.-). Catalysed by meromycolic acid (3R)-3-hydroxyacyl-[acyl-carrier protein] dehydratase HadB: hadB; meromycolic acid (3R)-3-hydroxyacyl-[acyl-carrier protein] dehydratase HadC: MNVI_24740.
* Ultra-long-chain di-unsaturated trans-2-enoyl-[acyl-carrier protein] <=> Ultra-long-chain di-unsaturated acyl-[acyl-carrier protein]. Ultra-long-chain di-unsaturated acyl-[acyl-carrier protein] + NAD+ <=> Ultra-long-chain di-unsaturated trans-2-enoyl-[acyl-carrier protein] + NADH + H+ (R13273, EC 1.3.1.118). Catalysed by meromycolic acid enoyl-[acyl-carrier protein] reductase: inhA.
* 4-Hydroxy-2-oxopentanoate <=> Pyruvate + Acetaldehyde. Acetaldehyde + Pyruvate <=> 4-Hydroxy-2-oxopentanoate (R00750, EC 4.1.3.39). Catalysed by 4-hydroxy 2-oxovalerate aldolase: bphI-2 (MNVI_12160).
* OPC8-CoA <=> trans-2-Enoyl-OPC8-CoA. OPC8-CoA + FAD <=> trans-2-Enoyl-OPC8-CoA + FADH2 (R07888, EC 1.3.3.6). Catalysed by acyl-CoA oxidase: MNVI_00420.
* 3-Oxo-OPC8-CoA <=> OPC6-CoA. OPC6-CoA + Acetyl-CoA <=> CoA + 3-Oxo-OPC8-CoA (R07891, EC 2.3.1.16). Catalysed by acetyl-CoA acyltransferase: MNVI_09750, MNVI_12380.
* OPC6-CoA <=> trans-2-Enoyl-OPC6-CoA. OPC6-CoA + FAD <=> trans-2-Enoyl-OPC6-CoA + FADH2 (R07892, EC 1.3.3.6). Catalysed by acyl-CoA oxidase: MNVI_00420.
* 3-Oxo-OPC6-CoA <=> OPC4-CoA. OPC4-CoA + Acetyl-CoA <=> CoA + 3-Oxo-OPC6-CoA (R07895, EC 2.3.1.16). Catalysed by acetyl-CoA acyltransferase: MNVI_09750, MNVI_12380.
* OPC4-CoA <=> trans-2-Enoyl-OPC4-CoA. OPC4-CoA + FAD <=> trans-2-Enoyl-OPC4-CoA + FADH2 (R07896, EC 1.3.3.6). Catalysed by acyl-CoA oxidase: MNVI_00420.
* 3-Oxo-OPC4-CoA <=> (+)-7-Isojasmonic acid CoA. (+)-7-Isojasmonic acid CoA + Acetyl-CoA <=> CoA + 3-Oxo-OPC4-CoA (R07899, EC 2.3.1.16). Catalysed by acetyl-CoA acyltransferase: MNVI_09750, MNVI_12380.
* (2S)-Ethylmalonyl-CoA <=> (2R)-Ethylmalonyl-CoA (R09979, EC 5.1.99.1). Catalysed by methylmalonyl-CoA/ethylmalonyl-CoA epimerase: mce.
* 2-Oxoglutarate <=> L-Glutamate. L-Glutamate + NADP+ + H2O <=> 2-Oxoglutarate + Ammonia + NADPH + H+ (R00248, EC 1.4.1.13). Catalysed by glutamate synthase (NADPH) large chain: gltB (MNVI_16470); glutamate synthase (NADPH) small chain: gltD (MNVI_16460).
* D-Erythrose 4-phosphate + Glycerone phosphate <=> Sedoheptulose 1,7-bisphosphate. Sedoheptulose 1,7-bisphosphate <=> Glycerone phosphate + D-Erythrose 4-phosphate (R01829, EC 4.1.2.13). Catalysed by fructose-bisphosphate aldolase, class I: fda; fructose-bisphosphate aldolase, class II: fba.
* 5'-Methylthioadenosine <=> 5-Methylthio-D-ribose. 5'-Methylthioadenosine + H2O <=> Adenine + 5-Methylthio-D-ribose (R01401, EC 3.2.2.9). Catalysed by adenosylhomocysteine nucleosidase: MNVI_42240.
* 5'-Methylthioadenosine <=> S-Methyl-5-thio-D-ribose 1-phosphate. 5'-Methylthioadenosine + Orthophosphate <=> Adenine + S-Methyl-5-thio-D-ribose 1-phosphate (R01402, EC 2.4.2.28). Catalysed by 5'-methylthioadenosine phosphorylase: mtnP (MNVI_23440); purine-nucleoside/S-methyl-5'-thioadenosine phosphorylase / adenosine deaminase: MNVI_43780.
* S-Methyl-5-thio-D-ribose 1-phosphate <=> S-Methyl-5-thio-D-ribulose 1-phosphate (R04420, EC 5.3.1.23). Catalysed by methylthioribose-1-phosphate isomerase: MNVI_43110.
* 2,3-Diketo-5-methylthiopentyl-1-phosphate <=> 1,2-Dihydroxy-5-(methylthio)pent-1-en-3-one. 2,3-Diketo-5-methylthiopentyl-1-phosphate + H2O <=> 1,2-Dihydroxy-5-(methylthio)pent-1-en-3-one + Orthophosphate (R07395, EC 3.1.3.77). Catalysed by enolase-phosphatase E1: mtnC (MNVI_43090).
* 1,2-Dihydroxy-5-(methylthio)pent-1-en-3-one <=> 4-Methylthio-2-oxobutanoic acid. 1,2-Dihydroxy-5-(methylthio)pent-1-en-3-one + Oxygen <=> 4-Methylthio-2-oxobutanoic acid + Formate (R07364, EC 1.13.11.54). Catalysed by 1,2-dihydroxy-3-keto-5-methylthiopentene dioxygenase: mtnD (MNVI_43100).
* Cobalt-sirohydrochlorin <=> Cobalt-factor III. Cobalt-sirohydrochlorin + S-Adenosyl-L-methionine <=> Cobalt-factor III + S-Adenosyl-L-homocysteine (R05808, EC 2.1.1.151). Catalysed by precorrin-2 C20-methyltransferase / precorrin-3B C17-methyltransferase: cobIJ.
* Cobalt-precorrin 4 <=> Cobalt-precorrin 5A. Cobalt-precorrin 4 + S-Adenosyl-L-methionine <=> Cobalt-precorrin 5A + S-Adenosyl-L-homocysteine (R05810, EC 2.1.1.271). Catalysed by precorrin-4/cobalt-precorrin-4 C11-methyltransferase: cobM.
* Cobalt-precorrin 6 <=> Cobalt-dihydro-precorrin 6. Cobalt-precorrin 6 + NADH + H+ <=> Cobalt-dihydro-precorrin 6 + NAD+ (R05812, EC 1.3.1.106). Catalysed by precorrin-6A/cobalt-precorrin-6A reductase: cobK.
* Cobalt-dihydro-precorrin 6 <=> Cobalt-precorrin 7. Cobalt-dihydro-precorrin 6 + S-Adenosyl-L-methionine <=> Cobalt-precorrin 7 + S-Adenosyl-L-homocysteine + CO2 (R07774, EC 2.1.1.196). Catalysed by precorrin-6B C5,15-methyltransferase / cobalt-precorrin-6B C5,C15-methyltransferase: cobL.
* Cobalt-precorrin 7 <=> Cobalt-precorrin 8. Cobalt-precorrin 7 + S-Adenosyl-L-methionine <=> Cobalt-precorrin 8 + S-Adenosyl-L-homocysteine (R07775, EC 2.1.1.289). Catalysed by precorrin-6B C5,15-methyltransferase / cobalt-precorrin-6B C5,C15-methyltransferase: cobL.
* Cobalt-precorrin 8 <=> Cobyrinate (R05814, EC 5.4.99.60). Catalysed by precorrin-8X/cobalt-precorrin-8 methylmutase: cobH.
* Cobyrinate <=> Cob(II)yrinate a,c diamide. Cobyrinate + 2 L-Glutamine + 2 ATP + 2 H2O <=> Cob(II)yrinate a,c diamide + 2 L-Glutamate + 2 ADP + 2 Orthophosphate (R05815, EC 6.3.5.11). Catalysed by cobyrinic acid a,c-diamide synthase: cobB_3.
* Dolichyl phosphate D-mannose + [Protein]-L-serine <=> (Man)1 (Ser/Thr)1. Dolichyl phosphate D-mannose + [Protein]-L-serine <=> Dolichyl phosphate + G13027 (R07620, EC 2.4.1.109). Catalysed by dolichyl-phosphate-mannose-protein mannosyltransferase: pmt (MNVI_07160).
* 5-Aminopentanoate <=> 5-Oxopentanoate. 5-Aminopentanoate + 2-Oxoglutarate <=> 5-Oxopentanoate + L-Glutamate (R02274, EC 2.6.1.48). Catalysed by 4-aminobutyrate aminotransferase / (S)-3-amino-2-methylpropionate transaminase / 5-aminovalerate transaminase: gabT.
* 5-Oxopentanoate <=> Glutarate. 5-Oxopentanoate + NAD+ + H2O <=> Glutarate + NADH + H+ (R02401, EC 1.2.1.20). Catalysed by succinate-semialdehyde dehydrogenase / glutarate-semialdehyde dehydrogenase: gabD1, gabD2_1.
* Glutaryl-CoA <=> Crotonoyl-CoA. Glutaryl-CoA + Electron-transferring flavoprotein <=> Crotonoyl-CoA + Reduced electron-transferring flavoprotein + CO2 (R02488, EC 1.3.8.6). Catalysed by glutaryl-CoA dehydrogenase: fadE7 (MNVI_21750).
* L-2-Aminoadipate 6-semialdehyde <=> L-2-Aminoadipate (R13037). Catalysed by L-aminoadipate-semialdehyde dehydrogenase: pcd (MNVI_27750).
* Glycolate + Oxygen <=> Glyoxylate + Hydrogen peroxide (R00475, EC 1.1.3.15). Catalysed by glycolate dehydrogenase FAD-linked subunit: MNVI_04520.
* 3-Ketoglutaryl-[acp] methyl ester <=> 3-Hydroxyglutaryl-[acp] methyl ester. 3-Ketoglutaryl-[acp] methyl ester + NADPH + H+ <=> 3-Hydroxyglutaryl-[acp] methyl ester + NADP+ (R10116, EC 1.1.1.100). Catalysed by 3-oxoacyl-[acyl-carrier protein] reductase: MNVI_02970, fabG2, MNVI_09780, MNVI_09930, MNVI_12400, fabG4.
* 3-Ketopimeloyl-[acp] methyl ester <=> 3-Hydroxypimeloyl-[acp] methyl ester. 3-Ketopimeloyl-[acp] methyl ester + NADPH + H+ <=> 3-Hydroxypimeloyl-[acp] methyl ester + NADP+ (R10120, EC 1.1.1.100). Catalysed by 3-oxoacyl-[acyl-carrier protein] reductase: MNVI_02970, fabG2, MNVI_09780, MNVI_09930, MNVI_12400, fabG4.
* Guanosine <=> alpha-D-Ribose 1-phosphate. Guanosine + Orthophosphate <=> Guanine + alpha-D-Ribose 1-phosphate (R02147, EC 2.4.2.1). Catalysed by purine-nucleoside phosphorylase: punA (MNVI_27530); purine-nucleoside/S-methyl-5'-thioadenosine phosphorylase / adenosine deaminase: MNVI_43780.
* D-Ribulose 1-phosphate <=> Glycerone phosphate. D-Ribulose 1-phosphate <=> Glycerone phosphate + Glycolaldehyde (R12696, EC 4.1.2.17). Catalysed by L-fuculose-phosphate aldolase: fucA (MNVI_25770), MNVI_36360.
* 2-Methoxy-6-all-trans-polyprenyl-1,4-benzoquinol <=> 5-Methoxy-2-methyl-3-(all-trans-polyprenyl)benzene-1,4-diol. S-Adenosyl-L-methionine + 2-Methoxy-6-all-trans-polyprenyl-1,4-benzoquinol <=> S-Adenosyl-L-homocysteine + 5-Methoxy-2-methyl-3-(all-trans-polyprenyl)benzene-1,4-diol (R09737, EC 2.1.1.201). Catalysed by demethylmenaquinone methyltransferase / 2-methoxy-6-polyprenyl-1,4-benzoquinol methylase: menG.
* UDP-glucose <=> UDP-glucuronate. UDP-glucose + H2O + 2 NAD+ <=> UDP-glucuronate + 2 NADH + 2 H+ (R00286, EC 1.1.1.22). Catalysed by UDPglucose 6-dehydrogenase: udgA (MNVI_20970), ugd (MNVI_32450).
* D-Xylulose <=> D-Xylulose 5-phosphate. ATP + D-Xylulose <=> ADP + D-Xylulose 5-phosphate (R01639, EC 2.7.1.17). Catalysed by xylulokinase: xylB (MNVI_25790).
* trans-Cinnamate <=> cis-3-(3-Carboxyethenyl)-3,5-cyclohexadiene-1,2-diol. trans-Cinnamate + Oxygen + NADH + H+ <=> cis-3-(3-Carboxyethenyl)-3,5-cyclohexadiene-1,2-diol + NAD+ (R06783, EC 1.14.12.19). Catalysed by 3-phenylpropionate/trans-cinnamate dioxygenase ferredoxin reductase component: MNVI_41050.
* trans-3-Hydroxycinnamate <=> trans-2,3-Dihydroxycinnamate. trans-3-Hydroxycinnamate + Oxygen + NADH + H+ <=> trans-2,3-Dihydroxycinnamate + H2O + NAD+ (R06787, EC 1.14.13.127). Catalysed by 3-(3-hydroxy-phenyl)propionate hydroxylase: mhpA_1 (MNVI_10150), mhpA_2 (MNVI_29820).
* trans-2,3-Dihydroxycinnamate <=> 2-Hydroxy-6-ketononatrienedioate. trans-2,3-Dihydroxycinnamate + Oxygen <=> 2-Hydroxy-6-ketononatrienedioate (R06788, EC 1.13.11.16). Catalysed by 2,3-dihydroxyphenylpropionate 1,2-dioxygenase: mhpB (MNVI_10140).
* 5-Carboxy-2-pentenoyl-CoA <=> (3S)-3-Hydroxyadipyl-CoA. 5-Carboxy-2-pentenoyl-CoA + H2O <=> (3S)-3-Hydroxyadipyl-CoA (R06942, EC 4.2.1.17). Catalysed by enoyl-CoA hydratase: echA14, echA8, echA17, echA12; 3-hydroxyacyl-CoA dehydrogenase / enoyl-CoA hydratase / 3-hydroxybutyryl-CoA epimerase: fadB.
* (3S)-3-Hydroxyadipyl-CoA <=> 3-Oxoadipyl-CoA. (3S)-3-Hydroxyadipyl-CoA + NAD+ <=> 3-Oxoadipyl-CoA + NADH + H+ (R06941, EC 1.1.1.157, 1.1.1.35). Catalysed by 3-hydroxybutyryl-CoA dehydrogenase: fadB2 (MNVI_22710); 3-hydroxyacyl-CoA dehydrogenase / enoyl-CoA hydratase / 3-hydroxybutyryl-CoA epimerase: fadB.
* 3-Oxoadipyl-CoA <=> Succinyl-CoA. Succinyl-CoA + Acetyl-CoA <=> CoA + 3-Oxoadipyl-CoA (R00829, EC 2.3.1.16). Catalysed by acetyl-CoA acyltransferase: MNVI_09750, MNVI_12380.
* Pyruvate <=> L-Alanine. L-Alanine + 2-Oxoglutarate <=> Pyruvate + L-Glutamate (R00258, EC 2.6.1.2). Catalysed by alanine-synthesizing transaminase: aspC (MNVI_21030).
* (6Z,9Z,12Z,15Z,18Z,21Z)-Tetracosahexaenoyl-CoA => (2E,6Z,9Z,12Z,15Z,18Z,21Z)-Tetracosaheptaenoyl-CoA. (6Z,9Z,12Z,15Z,18Z,21Z)-Tetracosahexaenoyl-CoA + Oxygen <=> (2E,6Z,9Z,12Z,15Z,18Z,21Z)-Tetracosaheptaenoyl-CoA + Hydrogen peroxide (R07934, EC 1.3.3.6). Catalysed by acyl-CoA oxidase: MNVI_00420.
* (6Z,9Z,12Z,15Z,18Z)-Tetracosapentaenoyl-CoA => (2E,6Z,9Z,12Z,15Z,18Z)-Tetracosahexaenoyl-CoA. (6Z,9Z,12Z,15Z,18Z)-Tetracosapentaenoyl-CoA + Oxygen <=> (2E,6Z,9Z,12Z,15Z,18Z)-Tetracosahexaenoyl-CoA + Hydrogen peroxide (R07950, EC 1.3.3.6). Catalysed by acyl-CoA oxidase: MNVI_00420.
* Indoleglycerol phosphate <=> Indole. Indoleglycerol phosphate <=> Indole + D-Glyceraldehyde 3-phosphate (R02340, EC 4.2.1.20). Catalysed by tryptophan synthase alpha chain: trpA; tryptophan synthase beta chain: trpB.
* 2-Oxo-3-hydroxy-4-phosphobutanoate <=> O-Phospho-4-hydroxy-L-threonine. O-Phospho-4-hydroxy-L-threonine + 2-Oxoglutarate <=> 2-Oxo-3-hydroxy-4-phosphobutanoate + L-Glutamate (R05085, EC 2.6.1.52). Catalysed by phosphoserine aminotransferase: serC.
* Pyridoxine phosphate <=> Pyridoxal phosphate. Pyridoxine phosphate + Oxygen <=> Hydrogen peroxide + Pyridoxal phosphate (R00278, EC 1.4.3.5). Catalysed by pyridoxamine 5'-phosphate oxidase: pdxH (MNVI_08600).
* Adenosine <=> Inosine. Adenosine + H2O <=> Inosine + Ammonia (R01560, EC 3.5.4.4). Catalysed by adenosine deaminase: add (MNVI_27410); purine-nucleoside/S-methyl-5'-thioadenosine phosphorylase / adenosine deaminase: MNVI_43780.
* Inosine <=> Hypoxanthine. Inosine + Orthophosphate <=> Hypoxanthine + alpha-D-Ribose 1-phosphate (R01863, EC 2.4.2.1). Catalysed by purine-nucleoside phosphorylase: punA; purine-nucleoside/S-methyl-5'-thioadenosine phosphorylase / adenosine deaminase: MNVI_43780.
* 2-trans,6-trans-Farnesal <=> Farnesoic acid. 2-trans,6-trans-Farnesal + NAD+ + H2O <=> Farnesoic acid + NADH + H+ (R08146, EC 1.2.1.3). Catalysed by aldehyde dehydrogenase (NAD+): MNVI_02420, MNVI_09420, aldA, MNVI_17930, MNVI_18500, MNVI_19690, MNVI_29360.
* L-Threonine <=> 2-Oxobutanoate. L-Threonine <=> 2-Oxobutanoate + Ammonia (R00996, EC 4.3.1.19). Catalysed by threonine dehydratase: ilvA (MNVI_38290).
* S-Adenosyl-L-homocysteine <=> S-Ribosyl-L-homocysteine. S-Adenosyl-L-homocysteine + H2O <=> S-Ribosyl-L-homocysteine + Adenine (R00194, EC 3.2.2.9). Catalysed by adenosylhomocysteine nucleosidase: MNVI_42240.
* Ammonia <=> L-Glutamine. ATP + L-Glutamate + Ammonia <=> ADP + Orthophosphate + L-Glutamine (R00253, EC 6.3.1.2). Catalysed by glutamine synthetase: glnA3 (MNVI_41310), glnA1 (MNVI_44620), glnA2 (MNVI_44750).
* (2R)-3-Sulfolactate <=> 3-Sulfopyruvate. (2R)-3-Sulfolactate + NAD+ <=> 3-Sulfopyruvate + NADH + H+ (R07136, EC 1.1.1.37). Catalysed by malate dehydrogenase: mdh.
* Sedoheptulose 7-phosphate <=> D-glycero-beta-D-manno-Heptose 7-phosphate (R05645, EC 5.3.1.28). Catalysed by D-sedoheptulose 7-phosphate isomerase: gmhA_1 (MNVI_31230), gmhA_2 (MNVI_32410).
* L-Tyrosine <=> 3-(4-Hydroxyphenyl)pyruvate. L-Tyrosine + 2-Oxoglutarate <=> 3-(4-Hydroxyphenyl)pyruvate + L-Glutamate (R00734, EC 2.6.1.9). Catalysed by histidinol-phosphate aminotransferase: MNVI_44980.
* Propanoyl-CoA <=> Propenoyl-CoA. Propanoyl-CoA + Oxygen <=> Propenoyl-CoA + Hydrogen peroxide (R12356, EC 1.3.3.6). Catalysed by acyl-CoA oxidase: MNVI_00420.
* 3-Oxopropanoate <=> Acetyl-CoA. 3-Oxopropanoate + CoA + NAD+ <=> Acetyl-CoA + CO2 + NADH + H+ (R00705, EC 1.2.1.18, 1.2.1.27). Catalysed by malonate-semialdehyde dehydrogenase (acetylating) / methylmalonate-semialdehyde dehydrogenase: mmsA (MNVI_26020).
